A KEGG organism pathway
Organism: Celeribacter ethanolicus (Prokaryotes > Bacteria > Alphaproteobacteria > Celeribacter) (part 3 of 3)
The steps and any description are KEGG's general ones. This genome's genes are matched to them by orthology.

Further reactions:
  5-Hydroxyisourate <=> 5-Hydroxy-2-oxo-4-ureido-2,5-dihydro-1H-imidazole-5-carboxylate. 5-Hydroxyisourate + H2O <=> 5-Hydroxy-2-oxo-4-ureido-2,5-dihydro-1H-imidazole-5-carboxylate (R06601, EC 3.5.2.17). Catalysed by 5-hydroxyisourate hydrolase: uraH (CEW89_10325).
  (S)-Allantoin <=> Allantoate. (S)-Allantoin + H2O <=> Allantoate (R02425, EC 3.5.2.5). Catalysed by allantoinase: uraD (CEW89_10330).
  Urea <=> HCO3- + Ammonia. Urea + 2 H2O <=> HCO3- + 2 Ammonia (R13420, EC 3.5.1.5). Catalysed by urease subunit alpha: ureC (CEW89_07255); urease subunit beta: CEW89_07265; urease subunit gamma: CEW89_07270.
  Ammonia <=> L-Glutamine. ATP + L-Glutamate + Ammonia <=> ADP + Orthophosphate + L-Glutamine (R00253, EC 6.3.1.2). Catalysed by glutamine synthetase: CEW89_04105, glnA (CEW89_06600), CEW89_08025, CEW89_08035, glnT (CEW89_17265).
  (S)-Ureidoglycine <=> (S)-Ureidoglycolate. (S)-Ureidoglycine + H2O <=> (S)-Ureidoglycolate + Ammonia (R05554, EC 3.5.3.26). Catalysed by (S)-ureidoglycine aminohydrolase: CEW89_10335.
  (S)-Allantoin <=> (R)(-)-Allantoin (R03925, EC 5.1.99.3). Catalysed by allantoin racemase: CEW89_11305.
  Acrylic acid <=> Acrylamide. Acrylic acid + Ammonia <=> Acrylamide + H2O (R05551, EC 3.5.1.4). Catalysed by amidase: CEW89_04605, CEW89_08840.
  3'-Phosphoadenylyl sulfate <=> Adenylyl sulfate. 3'-Phosphoadenylyl sulfate + H2O <=> Adenylyl sulfate + Orthophosphate (R00508, EC 3.1.3.7). Catalysed by 3'(2'), 5'-bisphosphate nucleotidase: cysQ (CEW89_12650).
  O-Succinyl-L-homoserine + Hydrogen sulfide <=> L-Homocysteine + Succinate (R01288, EC 2.5.1.-). Catalysed by O-succinylhomoserine sulfhydrylase: metZ (CEW89_07795).
  Hydrogen sulfide <=> Polysulfide. n Hydrogen sulfide + n Quinone <=> Polysulfide + n Hydroquinone (R10152, EC 1.8.5.4). Catalysed by sulfide:quinone oxidoreductase: CEW89_04765, CEW89_16570, CEW89_18810.
  3-Oxoadipate <=> 2-Maleylacetate. 3-Oxoadipate + NAD+ <=> 2-Maleylacetate + NADH + H+ (R02988, EC 1.3.1.32). Catalysed by maleylacetate reductase: CEW89_05490.
  3-Oxoadipate <=> 2-Maleylacetate. 3-Oxoadipate + NADP+ <=> 2-Maleylacetate + NADPH + H+ (R02989, EC 1.3.1.32). Catalysed by maleylacetate reductase: CEW89_05490.
  3-Oxoadipate <=> 3-Oxoadipyl-CoA. Succinyl-CoA + 3-Oxoadipate <=> Succinate + 3-Oxoadipyl-CoA (R02990, EC 2.8.3.6). Catalysed by 3-oxoadipate CoA-transferase, alpha subunit: CEW89_18745; 3-oxoadipate CoA-transferase, beta subunit: CEW89_18740.
  Anthraniloyl-CoA <=> 2-Amino-5-oxocyclohex-1-enecarbonyl-CoA. Anthraniloyl-CoA + Oxygen + 2 NADH + 2 H+ <=> 2-Amino-5-oxocyclohex-1-enecarbonyl-CoA + H2O + 2 NAD+ (R03998, EC 1.14.13.40). Catalysed by anthraniloyl-CoA monooxygenase: CEW89_04070.
  Anthraniloyl-CoA <=> 2-Amino-5-oxocyclohex-1-enecarbonyl-CoA. Anthraniloyl-CoA + Oxygen + 2 NADPH + 2 H+ <=> 2-Amino-5-oxocyclohex-1-enecarbonyl-CoA + H2O + 2 NADP+ (R03999, EC 1.14.13.40). Catalysed by anthraniloyl-CoA monooxygenase: CEW89_04070.
  Thiosulfate <=> Sulfite. Thiosulfate + Cyanide ion <=> Sulfite + Thiocyanate (R01931, EC 2.8.1.1). Catalysed by thiosulfate/3-mercaptopyruvate sulfurtransferase: CEW89_14545.
  Thiosulfate <=> Tetrathionate. Tetrathionate + 2 e- <=> 2 Thiosulfate (R10150). Catalysed by tetrathionate reductase subunit A: CEW89_17830; tetrathionate reductase subunit B: CEW89_17840; tetrathionate reductase subunit C: CEW89_17835.
  D-Glucose 1-phosphate <=> UDP-glucose. UTP + D-Glucose 1-phosphate <=> Diphosphate + UDP-glucose (R00289, EC 2.7.7.9). Catalysed by UTP--glucose-1-phosphate uridylyltransferase: CEW89_12640.
  UDP-glucose <=> UDP-glucuronate. UDP-glucose + H2O + 2 NAD+ <=> UDP-glucuronate + 2 NADH + 2 H+ (R00286, EC 1.1.1.22). Catalysed by UDPglucose 6-dehydrogenase: CEW89_17010.
  O-Phospho-L-serine <=> L-Serine. O-Phospho-L-serine + H2O <=> L-Serine + Orthophosphate (R00582, EC 3.1.3.3). Catalysed by phosphoserine phosphatase: serB (CEW89_13540).
  Ethanol <=> Acetaldehyde. Ethanol + NADP+ <=> Acetaldehyde + NADPH + H+ (R00746, EC 1.1.1.2). Catalysed by alcohol dehydrogenase (NADP+): CEW89_12195.
  Ethanol <=> Acetaldehyde. Ethanol + NAD+ <=> Acetaldehyde + NADH + H+ (R00754, EC 1.1.1.1). Catalysed by S-(hydroxymethyl)glutathione dehydrogenase / alcohol dehydrogenase: CEW89_13525, CEW89_15860.
  D-Fructose 1-phosphate <=> Glycerone phosphate. D-Fructose 1-phosphate <=> Glycerone phosphate + D-Glyceraldehyde (R02568, EC 4.1.2.13). Catalysed by fructose-bisphosphate aldolase, class I: CEW89_06290.
  alpha-D-Glucose <=> beta-D-Glucose (R01602, EC 5.1.3.3). Catalysed by aldose 1-epimerase: CEW89_10315.
  beta-D-Glucose <=> beta-D-Glucose 6-phosphate. ATP + beta-D-Glucose <=> ADP + beta-D-Glucose 6-phosphate (R01600, EC 2.7.1.2). Catalysed by glucokinase: CEW89_05380.
  alpha-D-Glucose <=> alpha-D-Glucose 6-phosphate. ATP + alpha-D-Glucose <=> ADP + alpha-D-Glucose 6-phosphate (R01786, EC 2.7.1.2). Catalysed by glucokinase: CEW89_05380.
  D-Glucose 1-phosphate <=> alpha-D-Glucose 6-phosphate (R00959, EC 5.4.2.2). Catalysed by phosphoglucomutase: CEW89_00640.
  Butanal <=> Butanoyl-CoA. Butanal + CoA + NAD+ <=> Butanoyl-CoA + NADH + H+ (R01172, EC 1.2.1.10). Catalysed by acetaldehyde dehydrogenase: CEW89_11440.
  Pyridoxamine <=> Pyridoxal. Pyridoxamine + H2O + Oxygen <=> Pyridoxal + Ammonia + Hydrogen peroxide (R01710, EC 1.4.3.5). Catalysed by pyridoxamine 5'-phosphate oxidase: pdxH (CEW89_01235).
  Pyridoxine <=> Pyridoxal. Pyridoxine + Oxygen <=> Pyridoxal + Hydrogen peroxide (R01711, EC 1.1.3.12, 1.4.3.5). Catalysed by pyridoxamine 5'-phosphate oxidase: pdxH; pyridoxine 4-oxidase: CEW89_08875.
  Pyridoxamine <=> Pyridoxal. Pyridoxamine + Pyruvate <=> Pyridoxal + L-Alanine (R01712, EC 2.6.1.30). Catalysed by pyridoxamine---pyruvate transaminase: CEW89_08865.
  O-Phospho-L-homoserine <=> L-Threonine. O-Phospho-L-homoserine + H2O <=> L-Threonine + Orthophosphate (R01466, EC 4.2.3.1). Catalysed by threonine synthase: CEW89_17695.
  L-Threonine <=> Glycine. L-Threonine <=> Glycine + Acetaldehyde (R00751, EC 4.1.2.48). Catalysed by threonine aldolase: CEW89_09215.
  L-Homoserine <=> L-Aspartate 4-semialdehyde. L-Homoserine + NAD+ <=> L-Aspartate 4-semialdehyde + NADH + H+ (R01773, EC 1.1.1.3). Catalysed by homoserine dehydrogenase: CEW89_19430.
  L-Homoserine <=> L-Aspartate 4-semialdehyde. L-Homoserine + NADP+ <=> L-Aspartate 4-semialdehyde + NADPH + H+ (R01775, EC 1.1.1.3). Catalysed by homoserine dehydrogenase: CEW89_19430.
  L-Homoserine <=> O-Succinyl-L-homoserine. Succinyl-CoA + L-Homoserine <=> CoA + O-Succinyl-L-homoserine (R01777, EC 2.3.1.46). Catalysed by homoserine O-succinyltransferase/O-acetyltransferase: CEW89_05180.
  (S)-Lactate <=> Pyruvate. (S)-Lactate + NAD+ <=> Pyruvate + NADH + H+ (R00703, EC 1.1.1.27). Catalysed by L-lactate dehydrogenase: CEW89_00080.
  2,4-Diketo-3-deoxy-L-fuconate <=> (S)-Lactate. 2,4-Diketo-3-deoxy-L-fuconate + H2O <=> (S)-Lactate + Pyruvate (R10691, EC 3.7.1.26). Catalysed by 2,4-didehydro-3-deoxy-L-rhamnonate hydrolase: CEW89_04485.
  (4R,7R)-4-Isopropenyl-7-methyl-2-oxo-oxepanone <=> (3R)-6-Hydroxy-3-isopropenyl-heptanoate. (4R,7R)-4-Isopropenyl-7-methyl-2-oxo-oxepanone + H2O <=> (3R)-6-Hydroxy-3-isopropenyl-heptanoate (R06390, EC 3.1.1.83). Catalysed by epsilon-lactone hydrolase: CEW89_09910.
  Trimethylamine N-oxide <=> Dimethylamine. Trimethylamine N-oxide <=> Dimethylamine + Formaldehyde (R02512, EC 4.1.2.32). Catalysed by trimethylamine-oxide aldolase: CEW89_17230.
  epsilon-Caprolactone <=> 6-Hydroxyhexanoic acid. epsilon-Caprolactone + H2O <=> 6-Hydroxyhexanoic acid (R03751, EC 3.1.1.83). Catalysed by epsilon-lactone hydrolase: CEW89_09910.
  4-Hydroxyphenylacetate <=> 3,4-Dihydroxyphenylacetate. 4-Hydroxyphenylacetate + Oxygen + NADH + H+ <=> 3,4-Dihydroxyphenylacetate + NAD+ + H2O (R02698, EC 1.14.14.9). Catalysed by 4-hydroxyphenylacetate 3-monooxygenase: CEW89_08830, CEW89_12085; flavin reductase (NADH): CEW89_04060.
  N-Succinyl-LL-2,6-diaminoheptanedioate <=> LL-2,6-Diaminoheptanedioate. N-Succinyl-LL-2,6-diaminoheptanedioate + H2O <=> Succinate + LL-2,6-Diaminoheptanedioate (R02734, EC 3.5.1.18). Catalysed by succinyl-diaminopimelate desuccinylase: CEW89_13615.
  LL-2,6-Diaminoheptanedioate <=> meso-2,6-Diaminoheptanedioate (R02735, EC 5.1.1.7). Catalysed by diaminopimelate epimerase: CEW89_12385.
  meso-2,6-Diaminoheptanedioate <=> L-Lysine. meso-2,6-Diaminoheptanedioate <=> L-Lysine + CO2 (R00451, EC 4.1.1.20). Catalysed by diaminopimelate decarboxylase: lysA (CEW89_10965).
  2-Carboxy-2,5-dihydro-5-oxofuran-2-acetate <=> 3-Carboxy-cis,cis-muconate (R03307, EC 5.5.1.2). Catalysed by 3-carboxy-cis,cis-muconate cycloisomerase: CEW89_18705.
  2-Carboxy-2,5-dihydro-5-oxofuran-2-acetate <=> 2-Oxo-2,3-dihydrofuran-5-acetate. 2-Carboxy-2,5-dihydro-5-oxofuran-2-acetate <=> 2-Oxo-2,3-dihydrofuran-5-acetate + CO2 (R03470, EC 4.1.1.44). Catalysed by 4-carboxymuconolactone decarboxylase: CEW89_07465, CEW89_07635, CEW89_12185, CEW89_15515, pcaC (CEW89_18720).
  D-Allose 6-phosphate <=> D-Allulose 6-phosphate (R09030, EC 5.3.1.6). Catalysed by ribose 5-phosphate isomerase B: rpiB.
  (2E)-5-Methylhexa-2,4-dienoyl-CoA <=> 3-Hydroxy-5-methylhex-4-enoyl-CoA. (2E)-5-Methylhexa-2,4-dienoyl-CoA + H2O <=> 3-Hydroxy-5-methylhex-4-enoyl-CoA (R08093, EC 4.2.1.17). Catalysed by 3-hydroxyacyl-CoA dehydrogenase / enoyl-CoA hydratase / 3-hydroxybutyryl-CoA epimerase: CEW89_18490.
  3-Hydroxy-5-methylhex-4-enoyl-CoA <=> 5-Methyl-3-oxo-4-hexenoyl-CoA. 3-Hydroxy-5-methylhex-4-enoyl-CoA + NAD+ <=> 5-Methyl-3-oxo-4-hexenoyl-CoA + NADH + H+ (R08094, EC 1.1.1.35). Catalysed by 3-hydroxyacyl-CoA dehydrogenase / enoyl-CoA hydratase / 3-hydroxybutyryl-CoA epimerase: CEW89_18490.
  (S)-4-Hydroxymandelate <=> 4-Hydroxyphenylglyoxylate. (S)-4-Hydroxymandelate + Acceptor <=> 4-Hydroxyphenylglyoxylate + Reduced acceptor (R04160, EC 1.1.99.31). Catalysed by (S)-mandelate dehydrogenase: CEW89_13885.
  2-Chloromaleylacetate <=> 2-Maleylacetate. 2-Chloromaleylacetate + NADH <=> 2-Maleylacetate + NAD+ + Cl- (R05355, EC 1.3.1.32). Catalysed by maleylacetate reductase: CEW89_05490.
  O-Phospho-L-serine <=> 3-Phosphonooxypyruvate. O-Phospho-L-serine + 2-Oxoglutarate <=> 3-Phosphonooxypyruvate + L-Glutamate (R04173, EC 2.6.1.52). Catalysed by phosphoserine aminotransferase: CEW89_13535.
  2,3,4,5-Tetrahydrodipicolinate <=> (2S,4S)-4-Hydroxy-2,3,4,5-tetrahydrodipicolinate. 2,3,4,5-Tetrahydrodipicolinate + NAD+ + H2O <=> (2S,4S)-4-Hydroxy-2,3,4,5-tetrahydrodipicolinate + NADH + H+ (R04198, EC 1.17.1.8). Catalysed by 4-hydroxy-tetrahydrodipicolinate reductase: CEW89_11740.
  2,3,4,5-Tetrahydrodipicolinate <=> (2S,4S)-4-Hydroxy-2,3,4,5-tetrahydrodipicolinate. 2,3,4,5-Tetrahydrodipicolinate + NADP+ + H2O <=> (2S,4S)-4-Hydroxy-2,3,4,5-tetrahydrodipicolinate + NADPH + H+ (R04199, EC 1.17.1.8). Catalysed by 4-hydroxy-tetrahydrodipicolinate reductase: CEW89_11740.
  3-Chloro-cis,cis-muconate <=> Protoanemonin. 3-Chloro-cis,cis-muconate <=> Protoanemonin + Hydrochloric acid + CO2 (R05390, EC 5.5.1.1). Catalysed by muconate cycloisomerase: CEW89_11335.
  2-Bromomaleylacetate <=> 2-Maleylacetate. 2-Bromomaleylacetate + NADH + H+ <=> 2-Maleylacetate + NAD+ + Bromide (R07781, EC 1.3.1.32). Catalysed by maleylacetate reductase: CEW89_05490.
  2,3,4,5-Tetrahydrodipicolinate <=> N-Succinyl-2-L-amino-6-oxoheptanedioate. Succinyl-CoA + 2,3,4,5-Tetrahydrodipicolinate + H2O <=> CoA + N-Succinyl-2-L-amino-6-oxoheptanedioate (R04365, EC 2.3.1.117). Catalysed by 2,3,4,5-tetrahydropyridine-2,6-dicarboxylate N-succinyltransferase: dapD (CEW89_13580).
  N-Succinyl-LL-2,6-diaminoheptanedioate <=> N-Succinyl-2-L-amino-6-oxoheptanedioate. N-Succinyl-LL-2,6-diaminoheptanedioate + 2-Oxoglutarate <=> N-Succinyl-2-L-amino-6-oxoheptanedioate + L-Glutamate (R04475, EC 2.6.1.17). Catalysed by acetylornithine/N-succinyldiaminopimelate aminotransferase: CEW89_18285.
  3-Sulfocatechol <=> 2-Hydroxymuconate. 3-Sulfocatechol + Oxygen + H2O <=> 2-Hydroxymuconate + Sulfite (R07795, EC 1.13.11.2). Catalysed by catechol 2,3-dioxygenase: CEW89_11420.
  Ethanol <=> Acetaldehyde. Ethanol + 2 Ferricytochrome c <=> 2 Ferrocytochrome c + Acetaldehyde + 2 H+ (R05198, EC 1.1.2.8). Catalysed by alcohol dehydrogenase (cytochrome c): CEW89_05705.
  2-Chloroethanol <=> Chloroacetaldehyde. 2-Chloroethanol + 2 Ferricytochrome c <=> Chloroacetaldehyde + 2 Ferrocytochrome c + 2 H+ (R05285, EC 1.1.2.8). Catalysed by alcohol dehydrogenase (cytochrome c): CEW89_05705.
  Chloroacetaldehyde <=> Chloroacetic acid. Chloroacetaldehyde + NAD+ + H2O <=> Chloroacetic acid + NADH + H+ (R05286, EC 1.2.1.3). Catalysed by aldehyde dehydrogenase (NAD+): CEW89_03575, CEW89_16305.
  4-Methylmuconolactone <=> 3-Methyl-cis,cis-hexadienedioate (R05300, EC 5.5.1.1). Catalysed by muconate cycloisomerase: CEW89_11335.
  trans-3-Chloro-2-propene-1-ol <=> trans-3-Chloroallyl aldehyde. trans-3-Chloro-2-propene-1-ol + NAD+ <=> trans-3-Chloroallyl aldehyde + NADH + H+ (R05233, EC 1.1.1.1). Catalysed by S-(hydroxymethyl)glutathione dehydrogenase / alcohol dehydrogenase: CEW89_13525, CEW89_15860.
  trans-3-Chloroallyl aldehyde <=> trans-3-Chloroacrylic acid. trans-3-Chloroallyl aldehyde + H2O <=> trans-3-Chloroacrylic acid + 2 H+ (R05237, EC 1.2.1.3). Catalysed by aldehyde dehydrogenase (NAD+): CEW89_03575, CEW89_16305.
  cis-3-Chloro-2-propene-1-ol <=> cis-3-Chloroallyl aldehyde. cis-3-Chloro-2-propene-1-ol + NAD+ <=> cis-3-Chloroallyl aldehyde + NADH + H+ (R05234, EC 1.1.1.1). Catalysed by S-(hydroxymethyl)glutathione dehydrogenase / alcohol dehydrogenase: CEW89_13525, CEW89_15860.
  cis-3-Chloroallyl aldehyde <=> cis-3-Chloroacrylic acid. cis-3-Chloroallyl aldehyde + H2O <=> cis-3-Chloroacrylic acid + 2 H+ (R05238, EC 1.2.1.3). Catalysed by aldehyde dehydrogenase (NAD+): CEW89_03575, CEW89_16305.
  4-Hydroxyphthalate <=> 3-Hydroxybenzoate. 4-Hydroxyphthalate <=> 3-Hydroxybenzoate + CO2 (R05375, EC 4.1.1.55). Catalysed by 4,5-dihydroxyphthalate decarboxylase: CEW89_13900.
  2,4-Dichlorophenol <=> 3,5-Dichlorocatechol. 2,4-Dichlorophenol + Oxygen + NADPH + H+ <=> 3,5-Dichlorocatechol + NADP+ + H2O (R03997, EC 1.14.13.20). Catalysed by 2,4-dichlorophenol 6-monooxygenase: CEW89_05510.
  3-Vinylcatechol <=> 2-Hydroxy-6-oxoocta-2,4,7-trienoate. 3-Vinylcatechol + Oxygen <=> 2-Hydroxy-6-oxoocta-2,4,7-trienoate (R05404, EC 1.13.11.2). Catalysed by catechol 2,3-dioxygenase: CEW89_11420.
  2-Hydroxy-6-oxoocta-2,4,7-trienoate <=> 2-Hydroxy-2,4-pentadienoate + Acrylic acid. 2-Hydroxy-6-oxoocta-2,4,7-trienoate + H2O <=> 2-Hydroxy-2,4-pentadienoate + Acrylic acid (R05362, EC 3.7.1.9). Catalysed by 2-hydroxymuconate-semialdehyde hydrolase: CEW89_11485.
  3-(3-Hydroxyphenyl)propanoic acid <=> 3-(2,3-Dihydroxyphenyl)propanoate. 3-(3-Hydroxyphenyl)propanoic acid + Oxygen + NADH + H+ <=> 3-(2,3-Dihydroxyphenyl)propanoate + H2O + NAD+ (R06786, EC 1.14.13.127). Catalysed by 3-(3-hydroxy-phenyl)propionate hydroxylase: CEW89_12130, CEW89_12160, CEW89_15500.
  Phenylpropanoate <=> cis-3-(Carboxy-ethyl)-3,5-cyclo-hexadiene-1,2-diol. Phenylpropanoate + Oxygen + NADH + H+ <=> cis-3-(Carboxy-ethyl)-3,5-cyclo-hexadiene-1,2-diol + NAD+ (R06782, EC 1.14.12.19). Catalysed by 3-phenylpropionate/trans-cinnamate dioxygenase ferredoxin reductase component: CEW89_00805, CEW89_14460.
  4-Chlorophenol <=> 4-Chlorocatechol. 4-Chlorophenol + Oxygen + NADPH + H+ <=> 4-Chlorocatechol + NADP+ + H2O (R05441, EC 1.14.13.20). Catalysed by 2,4-dichlorophenol 6-monooxygenase: CEW89_05510.
  4-Chlorocatechol <=> 3-Chloro-cis,cis-muconate. 4-Chlorocatechol + Oxygen <=> 3-Chloro-cis,cis-muconate (R04258, EC 1.13.11.1). Catalysed by catechol 1,2-dioxygenase: CEW89_11345.
  4-Chlorocatechol <=> 5-Chloro-2-hydroxymuconic semialdehyde. 4-Chlorocatechol + Oxygen <=> 5-Chloro-2-hydroxymuconic semialdehyde (R05406, EC 1.13.11.2). Catalysed by catechol 2,3-dioxygenase: CEW89_11420.
  Trimethylamine N-oxide <=> Trimethylamine. Trimethylamine + NADPH + H+ + Oxygen <=> Trimethylamine N-oxide + NADP+ + H2O (R05623, EC 1.14.13.148). Catalysed by trimethylamine monooxygenase: CEW89_17235.
  Ferulate <=> Feruloyl-CoA. Ferulate + CoA + ATP <=> Feruloyl-CoA + Products of ATP breakdown (R05744, EC 6.2.1.34). Catalysed by trans-feruloyl-CoA synthase: CEW89_18680.
  (4S,7R)-4-Isopropenyl-7-methyl-2-oxo-oxepanone <=> (3S)-6-Hydroxy-3-isopropenyl-heptanoate. (4S,7R)-4-Isopropenyl-7-methyl-2-oxo-oxepanone + H2O <=> (3S)-6-Hydroxy-3-isopropenyl-heptanoate (R06392, EC 3.1.1.83). Catalysed by epsilon-lactone hydrolase: CEW89_09910.
  2,5-Dichloro-4-oxohex-2-enedioate <=> 2-Chloro-3-oxoadipate. 2,5-Dichloro-4-oxohex-2-enedioate + 2 NADH + 2 H+ <=> 2-Chloro-3-oxoadipate + Hydrochloric acid + 2 NAD+ (R06848, EC 1.3.1.32). Catalysed by maleylacetate reductase: CEW89_05490.
  1-Hydroxymethylnaphthalene <=> 1-Naphthaldehyde. 1-Hydroxymethylnaphthalene + NAD+ <=> 1-Naphthaldehyde + NADH + H+ (R06917, EC 1.1.1.1). Catalysed by S-(hydroxymethyl)glutathione dehydrogenase / alcohol dehydrogenase: CEW89_13525, CEW89_15860.
  (2-Naphthyl)methanol <=> 2-Naphthaldehyde. (2-Naphthyl)methanol + NAD+ <=> 2-Naphthaldehyde + NADH + H+ (R06927, EC 1.1.1.1). Catalysed by S-(hydroxymethyl)glutathione dehydrogenase / alcohol dehydrogenase: CEW89_13525, CEW89_15860.
  2-Phenylacetamide <=> Phenylacetic acid. 2-Phenylacetamide + H2O <=> Phenylacetic acid + Ammonia (R02540, EC 3.5.1.4). Catalysed by amidase: CEW89_04605, CEW89_08840.
  (S)-Mandelate <=> alpha-Oxo-benzeneacetic acid. (S)-Mandelate + FMN <=> alpha-Oxo-benzeneacetic acid + Reduced FMN (R07664, EC 1.1.99.31). Catalysed by (S)-mandelate dehydrogenase: CEW89_13885.
  Benzamide <=> Benzoate. Benzamide + H2O <=> Benzoate + Ammonia (R05590, EC 3.5.1.4). Catalysed by amidase: CEW89_04605, CEW89_08840.
  2-Fluorobenzoate <=> 2-Fluorocyclohexadiene-cis,cis-1,2-diol-1-carboxylate. 2-Fluorobenzoate + NADH + H+ + Oxygen <=> 2-Fluorocyclohexadiene-cis,cis-1,2-diol-1-carboxylate + NAD+ (R08100, EC 1.14.12.10). Catalysed by benzoate/toluate 1,2-dioxygenase subunit alpha: CEW89_02905; benzoate/toluate 1,2-dioxygenase subunit beta: benB; benzoate/toluate 1,2-dioxygenase reductase component: CEW89_02915.
  2-Fluorobenzoate <=> 6-Fluorocyclohexadiene-cis,cis-1,2-diol-1-carboxylate. 2-Fluorobenzoate + NADH + H+ + Oxygen <=> 6-Fluorocyclohexadiene-cis,cis-1,2-diol-1-carboxylate + NAD+ (R08101, EC 1.14.12.10). Catalysed by benzoate/toluate 1,2-dioxygenase subunit alpha: CEW89_02905; benzoate/toluate 1,2-dioxygenase subunit beta: benB; benzoate/toluate 1,2-dioxygenase reductase component: CEW89_02915.
  3-Fluorocatechol <=> 2-Fluoro-cis,cis-muconate. 3-Fluorocatechol + Oxygen <=> 2-Fluoro-cis,cis-muconate (R08114, EC 1.13.11.1). Catalysed by catechol 1,2-dioxygenase: CEW89_11345.
  4-Fluorocatechol <=> 3-Fluoro-cis,cis-muconate. 4-Fluorocatechol + Oxygen <=> 3-Fluoro-cis,cis-muconate (R08115, EC 1.13.11.1). Catalysed by catechol 1,2-dioxygenase: CEW89_11345.
  3-Fluoro-cis,cis-muconate <=> 4-Fluoromuconolactone (R08116, EC 5.5.1.1). Catalysed by muconate cycloisomerase: CEW89_11335.
  3-Fluorobenzoate <=> 3-Fluorocyclohexadiene-cis,cis-1,2-diol-1-carboxylate. 3-Fluorobenzoate + NADH + Oxygen + H+ <=> 3-Fluorocyclohexadiene-cis,cis-1,2-diol-1-carboxylate + NAD+ (R08108, EC 1.14.12.10). Catalysed by benzoate/toluate 1,2-dioxygenase subunit alpha: CEW89_02905; benzoate/toluate 1,2-dioxygenase subunit beta: benB; benzoate/toluate 1,2-dioxygenase reductase component: CEW89_02915.
  3-Fluorocyclohexadiene-cis,cis-1,2-diol-1-carboxylate <=> 3-Fluorocatechol. 3-Fluorocyclohexadiene-cis,cis-1,2-diol-1-carboxylate + NAD+ <=> 3-Fluorocatechol + NADH + CO2 + H+ (R08111, EC 1.3.1.25). Catalysed by dihydroxycyclohexadiene carboxylate dehydrogenase: benD.
  3-Fluorobenzoate <=> 5-Fluorocyclohexadiene-cis,cis-1,2-diol-1-carboxylate. 3-Fluorobenzoate + NADH + H+ + Oxygen <=> 5-Fluorocyclohexadiene-cis,cis-1,2-diol-1-carboxylate + NAD+ (R08109, EC 1.14.12.10). Catalysed by benzoate/toluate 1,2-dioxygenase subunit alpha: CEW89_02905; benzoate/toluate 1,2-dioxygenase subunit beta: benB; benzoate/toluate 1,2-dioxygenase reductase component: CEW89_02915.
  5-Fluorocyclohexadiene-cis,cis-1,2-diol-1-carboxylate <=> 4-Fluorocatechol. 5-Fluorocyclohexadiene-cis,cis-1,2-diol-1-carboxylate + NAD+ <=> 4-Fluorocatechol + NADH + CO2 + H+ (R08112, EC 1.3.1.25). Catalysed by dihydroxycyclohexadiene carboxylate dehydrogenase: benD.
  4-Fluorobenzoate <=> 4-Fluorocyclohexadiene-cis,cis-1,2-diol-1-carboxylate. 4-Fluorobenzoate + NADH + H+ + Oxygen <=> 4-Fluorocyclohexadiene-cis,cis-1,2-diol-1-carboxylate + NAD+ (R08110, EC 1.14.12.10). Catalysed by benzoate/toluate 1,2-dioxygenase subunit alpha: CEW89_02905; benzoate/toluate 1,2-dioxygenase subunit beta: benB; benzoate/toluate 1,2-dioxygenase reductase component: CEW89_02915.
  4-Fluorocyclohexadiene-cis,cis-1,2-diol-1-carboxylate <=> 4-Fluorocatechol. 4-Fluorocyclohexadiene-cis,cis-1,2-diol-1-carboxylate + NAD+ <=> 4-Fluorocatechol + NADH + CO2 + H+ (R08113, EC 1.3.1.25). Catalysed by dihydroxycyclohexadiene carboxylate dehydrogenase: benD.
  Tetrachlorocatechol <=> Tetrachloro-cis,cis-muconate. Tetrachlorocatechol + Oxygen <=> Tetrachloro-cis,cis-muconate (R09134, EC 1.13.11.1). Catalysed by catechol 1,2-dioxygenase: CEW89_11345.
  2,3,5-Trichloromaleylacetate <=> 2,4-Dichloro-3-oxoadipate. 2,3,5-Trichloromaleylacetate + 2 NADH + 2 H+ <=> 2,4-Dichloro-3-oxoadipate + 2 NAD+ + Hydrochloric acid (R09137, EC 1.3.1.32). Catalysed by maleylacetate reductase: CEW89_05490.
  2,3,5-Trichloromaleylacetate <=> 2,4-Dichloro-3-oxoadipate. 2,3,5-Trichloromaleylacetate + 2 NADPH + 2 H+ <=> 2,4-Dichloro-3-oxoadipate + 2 NADP+ + Hydrochloric acid (R09138, EC 1.3.1.32). Catalysed by maleylacetate reductase: CEW89_05490.
  2-Chloro-5-methylmaleylacetate <=> 5-Methylmaleylacetate. 2-Chloro-5-methylmaleylacetate + NADH + H+ <=> 5-Methylmaleylacetate + NAD+ + Hydrochloric acid (R09223, EC 1.3.1.32). Catalysed by maleylacetate reductase: CEW89_05490.
  5-Methylmaleylacetate <=> 2-Methyl-3-oxoadipate. 5-Methylmaleylacetate + NADH + H+ <=> 2-Methyl-3-oxoadipate + NAD+ (R09224, EC 1.3.1.32). Catalysed by maleylacetate reductase: CEW89_05490.
  Methanesulfonic acid <=> Sulfite. Methanesulfonic acid + Reduced FMN + Oxygen <=> FMN + Sulfite + H2O + Formaldehyde (R10206, EC 1.14.14.34, 1.14.14.5). Catalysed by FMN reductase: CEW89_09665.

Other genes on the map:
  CEW89_04115: hypothetical protein [K04755]
  CEW89_07880: 2Fe-2S ferredoxin [K04755]
  CEW89_08300: 3-keto-5-aminohexanoate cleavage protein [K27848; EC 2.3.1.318]

The pathway described above: Microbial metabolism in diverse environments - Celeribacter ethanolicus
KEGG pathway ceh01120

Modules complete in this genome:
  Pentose phosphate pathway (Pentose phosphate cycle) (M00004)
  Pentose phosphate pathway, oxidative phase, glucose-6P => ribulose-5P (M00006)
  Pentose phosphate pathway, non-oxidative phase, fructose-6P => ribose-5P (M00007)
  Entner-Doudoroff pathway, glucose-6P => glyceraldehyde-3P + pyruvate (M00008)
  Ethylmalonyl pathway (M00373)
  Assimilatory nitrate reduction, nitrate => ammonia (M00531)
  Benzoate degradation, benzoate => catechol / methylbenzoate => methylcatechol (M00551)
  Sulfur oxidation, SOX system, thiosulfate => sulfate (M00595)
  Catechol meta-cleavage, catechol => acetyl-CoA / 4-methylcatechol => propanoyl-CoA (M00569)
  Phosphate acetyltransferase-acetate kinase pathway, acetyl-CoA => acetate (M00579)
  CAM (Crassulacean acid metabolism), light (M00169)
